Bacillus_thermoamylovorans (opencobra/cobratoolbox), a genome-scale metabolic model of Caldibacillus thermoamylovorans: subsystems with one or two reactions

Ascorbate and aldarate metabolism
- 2-Dehydro-3-deoxy-L-pentonate → Water + 2,5-Dioxopentanoate in the cytosol. 2-Dehydro-3-deoxy-L-arabinonate hydro-lyase, encoded by g.239847.CDS.1274.
- D-Galactarate → Water + 5-Dehydro-4-deoxy-D-glucarate in the cytosol. galactarate dehydratase (EC 4.2.1.42), encoded by g.239847.CDS.3045.

Benzoate degradation
- 2-Hydroxymuconate ⇌ 4-Oxalocrotonate in the cytosol. 4-oxalocrotonate tautomerase, encoded by g.239847.CDS.3499.
- proton + cis,cis-Muconate ⇌ mucolactone in the cytosol. muconate cycloisomerase (EC 5.5.1.1), encoded by g.239847.CDS.3162.

Methane metabolism
- D-arabino-6-Phospho-hex-3-ulose ⇌ D-Fructose 6-phosphate in the cytosol. 6-phospho-3-hexuloisomerase, encoded by g.239847.CDS.815.
- (2R)-O-phospho-3-sulfolactic acid ⇌ proton + Phosphoenolpyruvate + Sulfite in the cytosol. (2R)-O-phospho-3-sulfolactate sulfo-lyase, encoded by g.239847.CDS.1908.

tRNA Charging
- proton + Nicotinamide adenine dinucleotide phosphate - reduced + L-Glutamyl-tRNA(Glu) → Nicotinamide adenine dinucleotide phosphate + L-Glutamate 1-semialdehyde + tRNA (Glu) in the cytosol. glutamyl-tRNA reductase (EC 1.2.1.70), encoded by g.239847.CDS.2644.
- L-glutamate(1-) + ATP + tRNA (Glu) → AMP + Diphosphate + L-Glutamyl-tRNA(Glu) in the cytosol. Glutamyl-tRNA synthetase (EC 6.1.1, 6.1.1.17, 6.1.1.24), encoded by g.239847.CDS.639.

Tetrahydrobiopterin metabolism
- Water + GTP → proton + 7,8-dihydroneopterin 3'-triphosphate(4-) + Formate in the cytosol. GTP cyclohydrolase I (EC 3.5.4.16), encoded by g.239847.CDS.2893 or (g.239847.CDS.2590 or g.239847.CDS.262).

Lipopolysaccharide biosynthesis
- CTP + 3-Deoxy-D-manno-2-octulosonate → Diphosphate + CMP-3-deoxy-D-manno-octulosonate in the cytosol. 3-deoxy-manno-octulosonate cytidylyltransferase (EC 2.7.7.38), encoded by g.239847.CDS.1954.
- proton + Nicotinamide adenine dinucleotide phosphate - reduced + dTDP-4-dehydro-6-deoxy-L-mannose(2-) ⇌ Nicotinamide adenine dinucleotide phosphate + dTDP-L-rhamnose in the cytosol. dTDP-4-dehydrorhamnose reductase, reversible, encoded by (g.239847.CDS.1884 or g.239847.CDS.3587) or (g.239847.CDS.1884 or g.239847.CDS.3587).

Taurine and hypotaurine metabolism
- proton + L-cysteate(1-) → carbon dioxide + Taurine in the cytosol. 3-Sulfoalanine carboxy-lyase (EC 4.1.1.15, 4.1.1.29), encoded by g.239847.CDS.1718.

O-Glycan degradation
- Water + GT1b → N-acetylneuraminate + GD1b in the cytosol. sialidase; cytosol (NEU2), encoded by g.239847.CDS.367 or g.239847.CDS.3425 or g.239847.CDS.195.

Naphthalene degradation
- Fumarate + 2-Methylnaphthalene → Naphthyl-2-methyl-succinic acid in the cytosol. Spore photoproduct lyase (EC 4.1.99.-), encoded by g.239847.CDS.1566.

Vitamin A metabolism
- Nicotinamide adenine dinucleotide + All-trans-Retinol ⇌ proton + Nicotinamide adenine dinucleotide - reduced + All-trans-Retinal in the cytosol. retinol dehydrogenase (all-trans) (EC 1.1.1.1, 1.1.1.105), encoded by g.239847.CDS.1744 or g.239847.CDS.2917 or g.239847.CDS.2602 or g.239847.CDS.1734 or g.239847.CDS.1223 or g.239847.CDS.3491 or g.239847.CDS.2282.

Lipoate metabolism
- ATP + Lipoate ⇌ Diphosphate + lipoyl-AMP(1-) in the cytosol. RE1944 (EC 2.7.7.63, 6.3.1.20), encoded by g.239847.CDS.1599 or g.239847.CDS.3566 or g.239847.CDS.3313.

Carbon fixation in photosynthetic organisms
- Water + Sedoheptulose 1,7-bisphosphate → hydrogenphosphate + Sedoheptulose 7-phosphate in the cytosol. Sedoheptulose 1,7-bisphosphate 1-phosphohydrolase, encoded by g.239847.CDS.2125.

Biosynthesis of siderophore group nonribosomal peptides
- Isochorismate → pyruvate + Salicylic acid, o-Hydroxybenzoic acid in the cytosol. Isochorismate pyruvate-lyase (salicylate-forming), encoded by g.239847.CDS.1566.

Selenoamino acid metabolism
- L-serine + Selenohomocysteine → Water + Selenocystathionine in the cytosol. selanocystathionine beta-synthase (EC 4.2.1.22), encoded by g.239847.CDS.2050.
- Water + ATP + Selenide → hydrogenphosphate + AMP + Selenophosphate in the cytosol. Selenophosphate synthase (EC 2.7.9.3), encoded by g.239847.CDS.1053.

Bile acid synthesis
- Nicotinamide adenine dinucleotide + 5beta-cholestane-3alpha,7alpha,26-triol ⇌ proton + Nicotinamide adenine dinucleotide - reduced + 3alpha,7alpha-dihydroxy-5beta-cholestan-26-al in the cytosol. alcohol dehydrogenase Bile acid biosynthesis EC:1.1.1.1, encoded by g.239847.CDS.1223 or g.239847.CDS.3491 or g.239847.CDS.2282 or g.239847.CDS.1744 or g.239847.CDS.2917 or g.239847.CDS.2602 or g.239847.CDS.1734.